Lactobacillus brevis subsp. gravesensis ATCC 27305 (Tjmoutinho/Lactobacillus): beta-Alanine metabolism
Organism: Levilactobacillus brevis subsp. gravesensis
3 reactions and 3 genes.
The model file names no subsystems; reactions are grouped by the subsystem or pathway that their identifiers have in BiGG, VMH, KEGG or MetaCyc, so a group may be only a fragment of its pathway.

1. N-Acetyl-beta-alanine amidohydrolase (rxn00658_c), EC 3.5.1.21
   H2O + N-Acetyl-beta-alanine ⇌ Acetate + beta-Alanine  (cytosol)
   Genes: 525310_._3_._peg_._2620

2. 3-aminopropanal:NAD+ oxidoreductase (rxn00653_c), EC 1.2.1.-, 1.2.1.19, 1.2.1.3
   NADH + 2 H+ + beta-Alanine ⇌ H2O + NAD + 3-Aminopropanal  (cytosol)
   Genes: 525310_._3_._peg_._2444

3. beta-alanyl-CoA ammonia-lyase (acryloyl-CoA-forming) (rxn02182_c), EC 4.3.1.6
   beta-Alanyl-CoA ⇌ NH3 + Acrylyl-CoA  (cytosol)
   Genes: 525310_._3_._peg_._2823

Genes: 525310_._3_._peg_._2620, 525310_._3_._peg_._2823, 525310_._3_._peg_._2444